AGORA2 Escherichia coli O157 H7 str EC4045: Unassigned
Organism: Escherichia coli O157 H7 str EC4045
5 reactions and 3 genes.

reaction | equation | compartment | EC | gene rule | PMID
Propanoate:CoA ligase (AMP-forming) irreversible | ATP + proton + Propionate -> Propinol adenylate + Diphosphate | cytosol | - | ECH7EC4045_RS14520 | -
Propinol Adenylate:Coa Ligase (AMP-Forming) Ec:6.2.1.17 Ec:6.2.1.1 | Propinol adenylate + Coenzyme A <-> AMP + proton + Propanoyl-CoA | cytosol | 6.2.1.17 | ECH7EC4045_RS14520 | -
ATP:(R)-Glycerate 3-Phosphotransferase Ec:2.7.1.31 | ATP + D-glycerate -> 3-Phospho-D-glycerate + ADP + proton | cytosol | 2.7.1.31 | ECH7EC4045_RS10435 | -
Isocitrate:NADP+ Oxidoreductase (Decarboxylating) Ec:1.1.1.42 | Isocitrate + Nicotinamide adenine dinucleotide phosphate <-> oxalatosuccinate(3-) + proton + Nicotinamide adenine dinucleotide phosphate - reduced | cytosol | 1.1.1.42 | ECH7EC4045_RS06335 | -
Oxalosuccinate:NADP+ Oxidoreductase (Decarboxylating) Ec:1.1.1.42 | oxalatosuccinate(3-) + proton -> 2-Oxoglutarate + Carbon dioxide | cytosol | 1.1.1.42 | ECH7EC4045_RS06335 | -